One subsystem of S1SBMLmodel (Benjamin-Reyes-S/MitoCore-curation-workflow), a genome-scale metabolic model of Homo sapiens: 4 reactions and 2 genes.

1. GLUDxi L-Glutamate + NAD+ + H2O --> 2-Oxoglutarate + NH3 + NADH + H+, EC 1.4.1.3, 1.4.1.14, 1.4.1.2, 1.4.1.4
   H2O [cytosol] + NAD [cytosol] + L-Glutamate [cytosol] + 0.000334608 prot_pool pseudometabolite for unmeasured proteins [autoPACMEN] -> Ammonia [cytosol] + H [cytosol] + NADH [cytosol] + 2-Oxoglutarate [cytosol] + arm reaction metabolite for splitting of GLUDxi [sMOMENT]
   Genes: GLUD2

2. GLUDxi L-Glutamate + NAD+ + H2O --> 2-Oxoglutarate + NH3 + NADH + H+, EC 1.4.1.3, 1.4.1.14, 1.4.1.2, 1.4.1.4
   H2O [cytosol] + NAD [cytosol] + L-Glutamate [cytosol] + 5.44662e-06 Pseudo-metabolite of protein ENSG00000148672 [sMOMENT] + 0.000334412 prot_pool pseudometabolite for unmeasured proteins [autoPACMEN] -> Ammonia [cytosol] + H [cytosol] + NADH [cytosol] + 2-Oxoglutarate [cytosol] + arm reaction metabolite for splitting of GLUDxi [sMOMENT]
   Genes: GLUD1

3. GLUDy L-Glutamate + NADP+ + H2O --> 2-Oxoglutarate + NH3 + NADPH + H+, EC 1.4.1.3, 1.4.1.13, 1.4.1.4
   H2O [cytosol] + NADP [cytosol] + L-Glutamate [cytosol] + 0.000124866 prot_pool pseudometabolite for unmeasured proteins [autoPACMEN] -> Ammonia [cytosol] + H [cytosol] + NADPH [cytosol] + 2-Oxoglutarate [cytosol] + arm reaction metabolite for splitting of GLUDy [sMOMENT]
   Genes: GLUD2

4. GLUDy L-Glutamate + NADP+ + H2O --> 2-Oxoglutarate + NH3 + NADPH + H+, EC 1.4.1.3, 1.4.1.13, 1.4.1.4
   H2O [cytosol] + NADP [cytosol] + L-Glutamate [cytosol] + 2.03252e-06 Pseudo-metabolite of protein ENSG00000148672 [sMOMENT] + 0.000124793 prot_pool pseudometabolite for unmeasured proteins [autoPACMEN] -> Ammonia [cytosol] + H [cytosol] + NADPH [cytosol] + 2-Oxoglutarate [cytosol] + arm reaction metabolite for splitting of GLUDy [sMOMENT]
   Genes: GLUD1

Genes: GLUD2, GLUD1

Subsystem: Glutamate degradation/synthesis - cytosolic